One subsystem of SRR22360839_bin.3 (ParkinsonLab/Chicken_microbiome), a genome-scale metabolic model of an organism or community that the file does not name: 3 reactions and 2 genes.

1. L-Tryptophan:2-oxoglutarate aminotransferase, EC 2.6.1.1, 2.6.1.57, 2.6.1.27
   2-Oxoglutarate + L-Tryptophan <=> L-Glutamate + Indolepyruvate  (cytosol)
   Genes: k141_124059_1095_19

2. 5-Hydroxy-L-tryptophan:2-oxoglutarate aminotransferase, EC 2.6.1.1, 2.6.1.57, 2.6.1.27
   2-Oxoglutarate + 5-Hydroxy-L-tryptophan <=> L-Glutamate + 5-Hydroxyindolepyruvate  (cytosol)
   Genes: k141_124059_1095_19

3. 4-fumarylacetoacetate fumarylhydrolase, EC 3.7.1.2
   H2O + Fumarylacetoacetate => H+ + Fumarate + Acetoacetate  (cytosol)
   Genes: k141_89088_1493_714

Genes: k141_124059_1095_19, k141_89088_1493_714

Subsystem: L-tyrosine degradation I